Organism: Mus musculus
Category: Metabolic

Reactions:
1. NADH + Dihydroxyacetone phosphate + Hydrogen Ion => NAD + Glycerol 3-phosphate; enzyme: Glycerol-3-phosphate dehydrogenase [NAD(+)], cytoplasmic (Gpd1)
2. Stearoyl-CoA + Glycerol 3-phosphate => Coenzyme A + LPA(18:0/0:0); enzyme: Glycerol-3-phosphate acyltransferase 1, mitochondrial (Gpam)
3. Transport: LPA(18:0/0:0) [Mitochondrial Outer Membrane] => LPA(18:0/0:0) [Endoplasmic Reticulum Membrane]
4. Stearoyl-CoA + LPA(18:0/0:0) => Coenzyme A + PA(18:0/18:0); enzyme: 1-acyl-sn-glycerol-3-phosphate acyltransferase beta (Agpat2)
5. Water + PA(18:0/18:0) => DG(18:0/18:0/0:0) + Phosphate; enzyme: Phosphatidate phosphatase LPIN1 (Lpin1)
6. DG(18:0/18:0/0:0) + Eicosatetraenoyl-CoA => Coenzyme A + TG(18:0/18:0/20:4(8Z,11Z,14Z,17Z)); enzyme: Diacylglycerol O-acyltransferase 1 (Dgat1)

Linked pathways:
Glycolysis via Dihydroxyacetone phosphate

Proteins:
Diacylglycerol O-acyltransferase 1 (Dgat1, Q9Z2A7); Glycerol-3-phosphate acyltransferase 1, mitochondrial (Gpam, Q61586); Phosphatidate phosphatase LPIN1 (Lpin1, Q91ZP3); 1-acyl-sn-glycerol-3-phosphate acyltransferase beta (Agpat2, Q8K3K7); Glycerol-3-phosphate dehydrogenase [NAD(+)], cytoplasmic (Gpd1, P13707)

Metabolites:
Coenzyme A; DG(18:0/18:0/0:0); Dihydroxyacetone phosphate; Eicosatetraenoyl-CoA; Glycerol 3-phosphate; Hydrogen Ion; LPA(18:0/0:0); NAD; NADH; PA(18:0/18:0); Phosphate; Stearoyl-CoA; TG(18:0/18:0/20:4(8Z,11Z,14Z,17Z)); Water

Description:
A triglyceride (TG, triacylglycerol, TAG, or triacylglyceride) is an ester derived from glycerol and three fatty acids. Triglycerides are the main constituents of body fat in humans and other animals, as well as vegetable fat. They are also present in the blood to enable the bidirectional transference of adipose fat and blood glucose from the liver, and are a major component of human skin oils (Wikipedia). De novo biosynthesis of triglycerides is also known as the phosphatidic acid pathway, and it is mainly associated with the liver and adipose tissue. All membrane-localized enzymes are coloured dark green in the image. First, dihydroxyacetone phosphate (or glycerone phosphate) from glycolysis is used by the cytosolic enzyme glycerol-3-phosphate dehydrogenase [NAD(+)] to synthesize sn-glycerol 3-phosphate. Second, the mitochondrial outer membrane enzyme glycerol-3-phosphate acyltransferase esterifies an acyl-group to the sn-1 position of sn-glycerol 3-phosphate to form 1-acyl-sn-glycerol 3-phosphate (lysophosphatidic acid or LPA). The next three steps are localized to the endoplasmic reticulum membrane. The enzyme 1-acyl-sn-glycerol-3-phosphate acyltransferase converts LPA into phosphatidic acid (1,2-diacyl-sn-glycerol 3-phosphate) by esterifying an acyl-group to the sn-2 position of the glycerol backbone. Next, magnesium-dependent phosphatidate phosphatase catalyzes the conversion of phosphatidic acid into diacylglycerol. Last, the enzyme diacylglycerol O-acyltransferase synthesizes triacylglycerol from diacylglycerol and a fatty acyl-CoA.

Pathway: De Novo Triacylglycerol Biosynthesis TG(18:0/18:0/20:4(8Z,11Z,14Z,17Z)) (SMP0065810, PW066820)